Organism: Mus musculus
Category: Metabolic
Propagated by homology from PW021354

Description
A triglyceride (TG, triacylglycerol, TAG, or triacylglyceride) is an ester derived from glycerol and three fatty acids. Triglycerides are the main constituents of body fat in humans and other animals, as well as vegetable fat. They are also present in the blood to enable the bidirectional transference of adipose fat and blood glucose from the liver, and are a major component of human skin oils. (Wikipedia) De novo biosynthesis of triglycerides is also known as the phosphatidic acid pathway, and it is mainly associated with the liver and adipose tissue. All membrane-localized enzymes are coloured dark green in the image. First, dihydroxyacetone phosphate (or glycerone phosphate) from glycolysis is used by the cytosolic enzyme glycerol-3-phosphate dehydrogenase [NAD(+)] to synthesize sn-glycerol 3-phosphate. Second, the mitochondrial outer membrane enzyme glycerol-3-phosphate acyltransferase esterifies an acyl-group to the sn-1 position of sn-glycerol 3-phosphate to form 1-acyl-sn-glycerol 3-phosphate (lysophosphatidic acid or LPA). The next three steps are localized to the endoplasmic reticulum membrane. The enzyme 1-acyl-sn-glycerol-3-phosphate acyltransferase converts LPA into phosphatidic acid (1,2-diacyl-sn-glycerol 3-phosphate) by esterifying an acyl-group to the sn-2 position of the glycerol backbone. Next, magnesium-dependent phosphatidate phosphatase catalyzes the conversion of phosphatidic acid into diacylglycerol. Last, the enzyme diacylglycerol O-acyltransferase synthesizes triacylglycerol from diacylglycerol and a fatty acyl-CoA.

Reactions among these elements
1. Dihydroxyacetone phosphate + NADH => Glycerol 3-phosphate + NAD; catalyst: Glycerol-3-phosphate dehydrogenase [NAD(+)], cytoplasmic (Gpd1)
2. Tetracosanoyl-CoA   + Glycerol 3-phosphate => Coenzyme A + LysoPA(24:0/0:0); catalyst: Glycerol-3-phosphate acyltransferase (Gpam)
3. LysoPA(24:0/0:0) + Adrenoyl-CoA => Coenzyme A + PA(24:0/22:4(7Z,10Z,13Z,16Z)); catalyst: 1-Acyl-sn-glycerol-3-phosphate acyltransferase
4. PA(24:0/22:4(7Z,10Z,13Z,16Z)) + Water => DG(24:0/22:4(7Z,10Z,13Z,16Z)/0:0) + Phosphate; catalyst: Phosphatidate phosphatase
5. DG(24:0/22:4(7Z,10Z,13Z,16Z)/0:0) + Nervonoyl-CoA => TG(24:0/22:4(7Z,10Z,13Z,16Z)/24:1(15Z)) + Coenzyme A; catalyst: Diacylglycerol O-acyltransferase

Proteins
Glycerol-3-phosphate dehydrogenase [NAD(+)], cytoplasmic (Gpd1, P13707)

Metabolites
Adrenoyl-CoA; Coenzyme A; DG(24:0/22:4(7Z,10Z,13Z,16Z)/0:0); Dihydroxyacetone phosphate; Glycerol 3-phosphate; Hydrogen Ion; LysoPA(24:0/0:0); NAD; NADH; Nervonoyl-CoA; PA(24:0/22:4(7Z,10Z,13Z,16Z)); Phosphate; Tetracosanoyl-CoA  ; TG(24:0/22:4(7Z,10Z,13Z,16Z)/24:1(15Z)); Water

Pathway: De Novo Triacylglycerol Biosynthesis TG(24:0/22:4(7Z,10Z,13Z,16Z)/24:1(15Z)) (PW136502)